One subsystem of Limosilactobacillus reuteri KUB-AC5 GSMM (r-kasidit/synbio-tutorial), a genome-scale metabolic model of Limosilactobacillus reuteri: 6 reactions and 5 genes.

reaction | equation | compartment | EC | gene rule | PMID
carbonate dehydratase (HCO3 equilibration reaction) | CO2 + H2O <=> H+ + Bicarbonate | cytosol | 4.2.1.1 | - | -
Carbamate kinase (EC: 2.7.2.2) - 1b | Bicarbonate + Ammonium => H2O + Carbamate | cytosol | 2.7.2.2 | AC5u0009GL000143 | -
nitrate reductase | 2 H+ [cytosol] + Menaquinol 7 [cytosol] + Nitrate [cytosol] => H2O [cytosol] + 2 H+ [extracellular space] + Menaquinone 7 [cytosol] + Nitrite [cytosol] | several | 1.7.5.1 | - | -
Carbamate kinase (EC: 2.7.2.2) - 1a | ADP + Carbamoyl phosphate => ATP + Carbamate | cytosol | 2.7.2.2 | AC5u0009GL000143 | -
nitrate reductase NADH | H+ + NADH + Nitrate => H2O + NAD+ + Nitrite | cytosol | - | AC5u0009GL000248 and AC5u0009GL000247 and AC5u0009GL000246 and AC5u0009GL000245 | -
nitrate reductase NADPH | H+ + NADPH + Nitrate => H2O + NADP+ + Nitrite | cytosol | - | AC5u0009GL000248 and AC5u0009GL000247 and AC5u0009GL000246 and AC5u0009GL000245 | -

Genes: AC5u0009GL000143, AC5u0009GL000248, AC5u0009GL000247, AC5u0009GL000246, AC5u0009GL000245

Subsystem: Nitrogen metabolism